Amino acids and related molecules in an organism or community that the file does not name
Subsystem of SRR9222239.asm1 (Gibbons-Lab/2021_microbiome_course_data), a genome-scale metabolic model of an organism or community that the file does not name. It holds 18 reactions and 14 genes.
The model file names no subsystems; reactions are grouped by the subsystem or pathway that their identifiers have in BiGG, VMH, KEGG or MetaCyc, so a group may be only a fragment of its pathway.

1. Tetrahydrodipicolinate acetyltransferase, EC 2.3.1.-, 2.3.1.89
   Acetyl-CoA + H2O + 2,3,4,5-Tetrahydrodipicolinate <=> N Acetyl L 2 amino 6 oxopimelate + CoA  (cytosol)
   Genes: k141_61_33

2. Acetyl L L diaminopimelate aminotransferase
   N Acetyl L 2 amino 6 oxopimelate + L-Glutamate => N6 Acetyl LL 2 6 diaminopimelate + 2-Oxoglutarate  (cytosol)
   Genes: k141_142_31

3. N6 acetyl LL 2 6 diaminoheptanedioate amidohydrolase
   N6 Acetyl LL 2 6 diaminopimelate + H2O <=> LL-2,6-Diaminoheptanedioate + Acetate  (cytosol)
   Genes: k141_61_34

4. Histidinol phosphate transaminase, EC 2.6.1.9
   L-Glutamate + 3-(Imidazol-4-yl)-2-oxopropyl phosphate <=> 2-Oxoglutarate + L-Histidinol phosphate  (cytosol)
   Genes: k141_144_79 or k141_144_84

5. Dihydroxy acid dehydratase  2 3 dihydroxy 3 methylpentanoate
   (R)-2,3-Dihydroxy-3-methylpentanoate => R 2 Oxo 3 methylpentanoate + H2O  (cytosol)
   Genes: k141_24_4

6. Isoleucine dehydrogenase, EC 1.4.1.20, 1.4.1.9
   H2O + L-Isoleucine + NAD+ <=> R 2 Oxo 3 methylpentanoate + H+ + NADH + Ammonium  (cytosol)

7. 3 hydroxyisobutyrate dehydrogenase
   3-Hydroxy-2-methylpropanoate + NAD+ => 2-Methyl-3-oxopropanoate + H+ + NADH  (cytosol)

8. Imidazole glycerol 3 phosphate synthase, EC 2.4.2.-, 4.1.3.-
   L-Glutamine + 5-[(5-phospho-1-deoxyribulos-1-ylamino)methylideneamino]-1-(5-phosphoribosyl)imidazole-4-carboxamide => 5-Amino-1-(5-Phospho-D-ribosyl)imidazole-4-carboxamide + D-erythro-1-(Imidazol-4-yl)glycerol 3-phosphate + L-Glutamate + H+  (cytosol)
   Genes: k141_144_86 or (k141_144_84 and k141_144_86)

9. Imidazoleglycerol phosphate dehydratase, EC 4.2.1.19
   D-erythro-1-(Imidazol-4-yl)glycerol 3-phosphate => H2O + 3-(Imidazol-4-yl)-2-oxopropyl phosphate  (cytosol)
   Genes: k141_144_83

10. Ornithine transacetylase, EC 2.3.1.35
   N2-Acetyl-L-ornithine + L-Glutamate <=> N-Acetyl-L-glutamate + L Ornithine  (cytosol)
   Genes: k141_37_14

11. Ornithine carbamoyltransferase, EC 2.1.3.3
   Carbamoyl phosphate + L Ornithine <=> L-Citrulline + H+ + Phosphate  (cytosol)
   Genes: k141_155_7

12. L methionine S oxide reductase  trdrd, EC 1.8.4.13, 1.8.4.14
   L Methionine S oxide + Reduced thioredoxin => H2O + L-Methionine + Oxidized thioredoxin  (cytosol)
   Genes: k141_77_34

13. L methionine R oxide  H2O2
   Hydrogen peroxide + L-Methionine => H2O + L methionine R oxide  (cytosol)
   Genes: k141_77_34

14. L methionine R oxide reductase  trdrd
   L methionine R oxide + Reduced thioredoxin => H2O + L-Methionine + Oxidized thioredoxin  (cytosol)
   Genes: k141_77_34

15. Phosphoribosyl AMP cyclohydrolase, EC 3.5.4.19
   H2O + 1-(5-Phosphoribosyl)-AMP => 1-(5-Phosphoribosyl)-5-[(5-phosphoribosylamino)methylideneamino]imidazole-4-carboxamide  (cytosol)
   Genes: k141_144_87

16. O succinylhomoserine lyase  methanethiol, EC 4.2.99.9
   Methanethiol + O-Succinyl-L-homoserine => H+ + L-Methionine + Succinate  (cytosol)
   Genes: k141_94_172

17. Tryptophanase  L cysteine, EC 4.4.1.1, 4.4.1.28, 4.4.1.8
   L-Cysteine + H2O => Hydrogen sulfide + Ammonium + Pyruvate  (cytosol)
   Genes: k141_94_172

18. 2 keto 4 methylthiobutyrate transamination
   2-keto-4-methylthiobutyrate + L-Aspartate => L-Methionine + Oxaloacetate  (cytosol)
   Genes: k141_37_16

Genes: k141_61_34, k141_61_33, k141_142_31, k141_24_4, k141_144_79, k141_144_84, k141_144_86, k141_144_83, k141_77_34, k141_155_7, k141_37_14, k141_144_87, k141_94_172, k141_37_16